# Vancomycin resistance - Providencia stuartii 2017-45-35
KEGG pathway ptha01502
Organism: Providencia stuartii 2017-45-35 (Prokaryotes > Bacteria > Enterobacteria > Providencia)
Derived from the reference map by orthology, which does not show that the pathway is active here.
Class: Human Diseases > Drug resistance: antimicrobial

Vancomycin (VCM) is a glycopeptide antibiotic agent that inhibits the synthesis of peptidolgycan in the production of bacterial cell walls. It is active in most Gram-positive bacteria and acts by binding to the D-Ala-D-Ala C-terminus of pentapeptide, thus blocking the addition of subunits to the peptidoglycan backbone. The resistance to VCM was first described among enterococci in the late 1980s in Europe. Subsequently, vancomycin-resistant enteococci (VRE) have been observed in many countries. The genes encoding resistance are carried on plasmids that can tranfer themselves from cell to cell and on tranponsons that can jump from plamids to the chromosome. Up to now, at least six resistance operon types are characterized, namely VanA, VanB, VanC, VanD, VanE and VanG. The VanA and VanB operons are detected on plasmids or in the chromosome, whereas the rest are found in the chromosome. In addition, Streptomyces, which is non-pathogenic, non-glycopeptide-producing actinomycete, also shows high-level resistance to VCM. In Streptomyces, novel genes (vanK and vanJ) are characterized with no counterparts found in the resistance clusters of pathogenic bacteria. The expression of vancomycin resistance pathway is induced by the VanS-VanR two component system, and D-Ala-D-Lac or D-Ala-D-Ser dipsipeptides are formed in place of D-Ala-D-Ala dipeptide. Thus, VCM cannot bind to pentadepsipeptide[D-Lac] or pentadepsipeptide[D-Ser]. The D-Ala-D-Lac variation shows high levels of resistance to VCM, especially in VanA type, wheras the D-Ala-D-Ser variation shows low levels of resistance. The modified pepidoglycan can interact with cross-linking enzymes (PBPs), thus cell wall is successfully formed.

## Genes
* OI982_19590: D-alanine--D-alanine ligase [K01921; EC 6.3.2.4]
* ddlA (OI982_02535): D-alanine--D-alanine ligase [K01921; EC 6.3.2.4]
* alr (OI982_01535): alanine racemase [K01775; EC 5.1.1.1]
* alr (OI982_15190): alanine racemase [K01775; EC 5.1.1.1]
* murF (OI982_19560): UDP-N-acetylmuramoyl-tripeptide--D-alanyl-D-alanine ligase [K01929; EC 6.3.2.10]
* mraY (OI982_19565): phospho-N-acetylmuramoyl-pentapeptide-transferase [K01000; EC 2.7.8.13]
* murG (OI982_19580): undecaprenyldiphospho-muramoylpentapeptide beta-N-acetylglucosaminyltransferase [K02563; EC 2.4.1.227]
